One subsystem of CHCC5614 (Chrats-Melkonian/mi_cheese), a genome-scale metabolic model of an organism or community that the file does not name: 6 reactions and 1 gene.
The model file names no subsystems; reactions are grouped by the subsystem or pathway that their identifiers have in BiGG, VMH, KEGG or MetaCyc, so a group may be only a fragment of its pathway.

- Nicotinate + 0.5 O2 -> 6-Hydroxynicotinate in the cytosol. Nicotinic acid 6 Hydroxylase, no gene assigned.
- 2 H+ + NADH + O2 + 6-Hydroxynicotinate -> CO2 + H2O + NAD+ + 2,5-Dihydroxypyridine in the cytosol. 6 hydroxynicotinic acid monooxygenase (EC 1.14.13.114), no gene assigned.
- O2 + 2,5-Dihydroxypyridine -> H+ + N-Formyl maleamic acid in the cytosol. 2 5 dihydroxypyridine dioxygenase (EC 1.13.11.9), no gene assigned.
- H2O + N-Formyl maleamic acid -> Formate + H+ + Maleamate in the cytosol. N Formyl maleate deformylase (EC 3.5.1.106), no gene assigned.
- H2O + Maleamate -> Ammonium + Maleate in the cytosol. Pyrazinamidase (EC 3.5.1.107), encoded by CHCC5614_ID_8_8.
- Maleate <-> Fumarate in the cytosol. Maleate cis trans isomerase (EC 5.2.1.1), no gene assigned.

Subsystem: Aromatic Compounds Degradation, Nicotinic acid pathway